Cell Envelope Biosynthesis in Eubacterium yurii subsp margaretiae ATCC 43715
Subsystem of EMBL GEMs Eubacterium yurii subsp margaretiae ATCC 43715, a genome-scale metabolic model of Eubacterium yurii subsp margaretiae ATCC 43715. It holds 101 reactions and 32 genes.
The model file names no subsystems; reactions are grouped by the subsystem or pathway that their identifiers have in BiGG, VMH, KEGG or MetaCyc, so a group may be only a fragment of its pathway.

1. 3-oxoacyl-[acyl-carrier-protein] reductase (n-C4:0) (3OAR40), EC 1.1.1.100
   Acetoacetyl-ACP + H+ + Nicotinamide adenine dinucleotide phosphate - reduced <-> (3R)-3-Hydroxyacyl-[acyl-carrier protein] + Nicotinamide adenine dinucleotide phosphate  (cytosol)
   Genes: WP_005366054.1 or WP_005368012.1

2. 3-hydroxyacyl-[acyl-carrier-protein] dehydratase (n-C4:0) (3HAD40), EC 4.2.1.58
   (3R)-3-Hydroxyacyl-[acyl-carrier protein] -> But-2-enoyl-[acyl-carrier protein] + H2O  (cytosol)
   Genes: WP_005366058.1

3. Enoyl-[acyl-carrier-protein] reductase (NADH) (n-C4:0) (EAR40x), EC 2.3.1.-
   But-2-enoyl-[acyl-carrier protein] + H+ + Nicotinamide adenine dinucleotide - reduced -> Butyryl-ACP (n-C4:0ACP) + Nicotinamide adenine dinucleotide  (cytosol)
   Genes: WP_005366048.1

4. 3-oxoacyl-[acyl-carrier-protein] synthase (n-C6:0) (3OAS60), EC 2.3.1.86
   Butyryl-ACP (n-C4:0ACP) + H+ + Malonyl-[acyl-carrier protein] -> 3-Oxohexanoyl-[acyl-carrier protein] + Acyl carrier protein + CO2  (cytosol)
   Genes: WP_005366046.1 or WP_005366056.1

5. 3-oxoacyl-[acyl-carrier-protein] reductase (n-C6:0) (3OAR60), EC 2.3.1.86
   3-Oxohexanoyl-[acyl-carrier protein] + H+ + Nicotinamide adenine dinucleotide phosphate - reduced <-> (R)-3-Hydroxyhexanoyl-[acyl-carrier protein] + Nicotinamide adenine dinucleotide phosphate  (cytosol)
   Genes: WP_005366054.1 or WP_005368012.1

6. 3-hydroxyacyl-[acyl-carrier-protein] dehydratase (n-C6:0) (3HAD60), EC 4.2.1.59
   (R)-3-Hydroxyhexanoyl-[acyl-carrier protein] -> H2O + Trans-Hex-2-enoyl-[acyl-carrier protein]  (cytosol)
   Genes: WP_005366058.1

7. Enoyl-[acyl-carrier-protein] reductase (NADH) (n-C6:0) (EAR60x), EC 2.3.1.-
   H+ + Nicotinamide adenine dinucleotide - reduced + Trans-Hex-2-enoyl-[acyl-carrier protein] -> Hexanoyl-ACP (n-C6:0ACP) + Nicotinamide adenine dinucleotide  (cytosol)
   Genes: WP_005366048.1

8. 3-oxoacyl-[acyl-carrier-protein] synthase (n-C8:0) (3OAS80), EC 2.3.1.86
   H+ + Hexanoyl-ACP (n-C6:0ACP) + Malonyl-[acyl-carrier protein] -> 3-Oxooctanoyl-[acyl-carrier protein] + Acyl carrier protein + CO2  (cytosol)
   Genes: WP_005366046.1 or WP_005366056.1

9. 3-oxoacyl-[acyl-carrier-protein] reductase (n-C8:0) (3OAR80), EC 2.3.1.86
   3-Oxooctanoyl-[acyl-carrier protein] + H+ + Nicotinamide adenine dinucleotide phosphate - reduced <-> (R)-3-Hydroxyoctanoyl-[acyl-carrier protein] + Nicotinamide adenine dinucleotide phosphate  (cytosol)
   Genes: WP_005366054.1 or WP_005368012.1

10. 3-hydroxyacyl-[acyl-carrier-protein] dehydratase (n-C8:0) (3HAD80), EC 4.2.1.59
   (R)-3-Hydroxyoctanoyl-[acyl-carrier protein] -> H2O + Trans-Oct-2-enoyl-[acyl-carrier protein]  (cytosol)
   Genes: WP_005366058.1

11. Enoyl-[acyl-carrier-protein] reductase (NADH) (n-C8:0) (EAR80x), EC 2.3.1.-
   H+ + Nicotinamide adenine dinucleotide - reduced + Trans-Oct-2-enoyl-[acyl-carrier protein] -> Nicotinamide adenine dinucleotide + Octanoyl-ACP (n-C8:0ACP)  (cytosol)
   Genes: WP_005366048.1

12. 3-oxoacyl-[acyl-carrier-protein] synthase (n-C10:0) (3OAS100), EC 2.3.1.86
   H+ + Malonyl-[acyl-carrier protein] + Octanoyl-ACP (n-C8:0ACP) -> 3-Oxodecanoyl-[acyl-carrier protein] + Acyl carrier protein + CO2  (cytosol)
   Genes: WP_005366046.1 or WP_005366056.1

13. 3-oxoacyl-[acyl-carrier-protein] reductase (n-C10:0) (3OAR100), EC 2.3.1.86
   3-Oxodecanoyl-[acyl-carrier protein] + H+ + Nicotinamide adenine dinucleotide phosphate - reduced <-> (R)-3-Hydroxydecanoyl-[acyl-carrier protein] + Nicotinamide adenine dinucleotide phosphate  (cytosol)
   Genes: WP_005366054.1 or WP_005368012.1

14. 3-hydroxyacyl-[acyl-carrier-protein] dehydratase (n-C10:0) (3HAD100), EC 4.2.1.59
   (R)-3-Hydroxydecanoyl-[acyl-carrier protein] -> H2O + Trans-Dec-2-enoyl-[acyl-carrier protein]  (cytosol)
   Genes: WP_005366058.1

15. Enoyl-[acyl-carrier-protein] reductase (NADH) (n-C10:0) (EAR100x), EC 2.3.1.-
   H+ + Nicotinamide adenine dinucleotide - reduced + Trans-Dec-2-enoyl-[acyl-carrier protein] -> Decanoyl-ACP (n-C10:0ACP) + Nicotinamide adenine dinucleotide  (cytosol)
   Genes: WP_005366048.1

16. 3-oxoacyl-[acyl-carrier-protein] synthase (n-C12:0) (3OAS120), EC 2.3.1.86
   Decanoyl-ACP (n-C10:0ACP) + H+ + Malonyl-[acyl-carrier protein] -> 3-Oxododecanoyl-[acyl-carrier protein] + Acyl carrier protein + CO2  (cytosol)
   Genes: WP_005366046.1 or WP_005366056.1

17. 3-oxoacyl-[acyl-carrier-protein] reductase (n-C12:0) (3OAR120), EC 2.3.1.86
   3-Oxododecanoyl-[acyl-carrier protein] + H+ + Nicotinamide adenine dinucleotide phosphate - reduced <-> (R)-3-Hydroxydodecanoyl-[acyl-carrier protein] + Nicotinamide adenine dinucleotide phosphate  (cytosol)
   Genes: WP_005366054.1 or WP_005368012.1

18. 3-hydroxyacyl-[acyl-carrier-protein] dehydratase (n-C12:0) (3HAD120), EC 4.2.1.59
   (R)-3-Hydroxydodecanoyl-[acyl-carrier protein] -> H2O + Trans-Dodec-2-enoyl-[acyl-carrier protein]  (cytosol)
   Genes: WP_005366058.1

19. Enoyl-[acyl-carrier-protein] reductase (NADH) (n-C12:0) (EAR120x), EC 2.3.1.-
   H+ + Nicotinamide adenine dinucleotide - reduced + Trans-Dodec-2-enoyl-[acyl-carrier protein] -> Dodecanoyl-ACP (n-C12:0ACP) + Nicotinamide adenine dinucleotide  (cytosol)
   Genes: WP_005366048.1

20. 3-oxoacyl-[acyl-carrier-protein] synthase (n-C14:0) (3OAS140), EC 2.3.1.86
   Dodecanoyl-ACP (n-C12:0ACP) + H+ + Malonyl-[acyl-carrier protein] -> 3-Oxotetradecanoyl-[acyl-carrier protein] + Acyl carrier protein + CO2  (cytosol)
   Genes: WP_005366046.1 or WP_005366056.1

21. 3-oxoacyl-[acyl-carrier-protein] reductase (n-C14:0) (3OAR140), EC 2.3.1.86
   3-Oxotetradecanoyl-[acyl-carrier protein] + H+ + Nicotinamide adenine dinucleotide phosphate - reduced <-> (R)-3-Hydroxytetradecanoyl-[acyl-carrier protein] + Nicotinamide adenine dinucleotide phosphate  (cytosol)
   Genes: WP_005366054.1 or WP_005368012.1

22. 3-hydroxyacyl-[acyl-carrier-protein] dehydratase (n-C14:0) (3HAD140), EC 4.2.1.59
   (R)-3-Hydroxytetradecanoyl-[acyl-carrier protein] -> H2O + Trans-Tetradec-2-enoyl-[acyl-carrier protein]  (cytosol)
   Genes: WP_005366058.1

23. Enoyl-[acyl-carrier-protein] reductase (NADH) (n-C14:0) (EAR140x), EC 2.3.1.-
   H+ + Nicotinamide adenine dinucleotide - reduced + Trans-Tetradec-2-enoyl-[acyl-carrier protein] -> Myristoyl-ACP (n-C14:0ACP) + Nicotinamide adenine dinucleotide  (cytosol)
   Genes: WP_005366048.1

24. 3-oxoacyl-[acyl-carrier-protein] synthase (n-C16:0) (3OAS160), EC 2.3.1.86
   H+ + Malonyl-[acyl-carrier protein] + Myristoyl-ACP (n-C14:0ACP) -> 3-Oxohexadecanoyl-[acyl-carrier protein] + Acyl carrier protein + CO2  (cytosol)
   Genes: WP_005366046.1 or WP_005366056.1

25. 3-oxoacyl-[acyl-carrier-protein] reductase (n-C16:0) (3OAR160), EC 2.3.1.86
   3-Oxohexadecanoyl-[acyl-carrier protein] + H+ + Nicotinamide adenine dinucleotide phosphate - reduced <-> R-3-hydroxypalmitoyl-[acyl-carrier protein] + Nicotinamide adenine dinucleotide phosphate  (cytosol)
   Genes: WP_005366054.1 or WP_005368012.1

26. 3-hydroxyacyl-[acyl-carrier-protein] dehydratase (n-C16:0) (3HAD160), EC 4.2.1.59
   R-3-hydroxypalmitoyl-[acyl-carrier protein] -> H2O + Trans-Hexadec-2-enoyl-[acyl-carrier protein]  (cytosol)
   Genes: WP_005366058.1

27. Enoyl-[acyl-carrier-protein] reductase (NADH) (n-C16:0) (EAR160x), EC 1.3.1.9
   H+ + Nicotinamide adenine dinucleotide - reduced + Trans-Hexadec-2-enoyl-[acyl-carrier protein] -> Nicotinamide adenine dinucleotide + Palmitoyl-ACP (n-C16:0ACP)  (cytosol)
   Genes: WP_005366048.1

28. 3-oxoacyl-[acyl-carrier-protein] synthase (n-C18:0) (3OAS180), EC 2.3.1.41
   H+ + Malonyl-[acyl-carrier protein] + Palmitoyl-ACP (n-C16:0ACP) -> 3-Oxooctadecanoyl-[acyl-carrier protein] + Acyl carrier protein + CO2  (cytosol)
   Genes: WP_005366046.1 or WP_005366056.1

29. 3-oxoacyl-[acyl-carrier-protein] reductase (n-C18:0) (3OAR180), EC 1.1.1.100
   3-Oxooctadecanoyl-[acyl-carrier protein] + H+ + Nicotinamide adenine dinucleotide phosphate - reduced <-> (R)-3-Hydroxyoctadecanoyl-[acyl-carrier protein] + Nicotinamide adenine dinucleotide phosphate  (cytosol)
   Genes: WP_005366054.1 or WP_005368012.1

30. 3-hydroxyacyl-[acyl-carrier-protein] dehydratase (n-C18:0) (3HAD180), EC 4.2.1.61
   (R)-3-Hydroxyoctadecanoyl-[acyl-carrier protein] -> H2O + Trans-octadec-2-enoyl-[acyl-carrier protein]  (cytosol)
   Genes: WP_005366058.1

31. Enoyl-[acyl-carrier-protein] reductase (NADH) (n-C18:0) (EAR180x), EC 1.3.1.9
   H+ + Nicotinamide adenine dinucleotide - reduced + Trans-octadec-2-enoyl-[acyl-carrier protein] -> Nicotinamide adenine dinucleotide + Octadecanoyl-ACP (n-C18:0ACP)  (cytosol)
   Genes: WP_005366048.1

32. Acyl-[acyl-carrier-protein] synthetase (n-C14:0) (AACPS1), EC 6.2.1.20
   Acyl carrier protein + ATP + Tetradecanoate (n-C14:0) -> AMP + Myristoyl-ACP (n-C14:0ACP) + Diphosphate  (cytosol)

33. Acyl-[acyl-carrier-protein] synthetase  (n-C16:0) (AACPS3), EC 6.2.1.20
   Acyl carrier protein + ATP + Hexadecanoate (n-C16:0) -> AMP + Palmitoyl-ACP (n-C16:0ACP) + Diphosphate  (cytosol)

34. Acyl-[acyl-carrier-protein] synthetase  (n-C16:1) (AACPS4)
   Acyl carrier protein + ATP + Hexadecenoate (n-C16:1) -> AMP + Cis-hexadec-9-enoyl-[acyl-carrier protein] (n-C16:1) + Diphosphate  (cytosol)

35. 3-oxoacyl-[acyl-carrier-protein] synthase (n-C18:1) (3OAS181), EC 2.3.1.179
   H+ + Cis-hexadec-9-enoyl-[acyl-carrier protein] (n-C16:1) + Malonyl-[acyl-carrier protein] -> 3-oxo-cis-vacc-11-enoyl-[acyl-carrier protein] + Acyl carrier protein + CO2  (cytosol)
   Genes: WP_005366046.1 or WP_005366056.1

36. 3-oxoacyl-[acyl-carrier-protein] reductase (n-C18:1) (3OAR181), EC 1.1.1.100
   3-oxo-cis-vacc-11-enoyl-[acyl-carrier protein] + H+ + Nicotinamide adenine dinucleotide phosphate - reduced -> (R)-3-hydroxy-cis-vacc-11-enoyl-[acyl-carrier protein] + Nicotinamide adenine dinucleotide phosphate  (cytosol)
   Genes: WP_005366054.1 or WP_005368012.1

37. 3-hydroxyacyl-[acyl-carrier-protein] dehydratase (n-C18:1) (3HAD181), EC 4.2.1.61
   (R)-3-hydroxy-cis-vacc-11-enoyl-[acyl-carrier protein] -> H2O + Trans-3-cis-11-vacceoyl-[acyl-carrier protein]  (cytosol)
   Genes: WP_005366058.1

38. Enoyl-[acyl-carrier-protein] reductase (NADH) (n-C18:1) (EAR181x), EC 1.3.1.9
   H+ + Nicotinamide adenine dinucleotide - reduced + Trans-3-cis-11-vacceoyl-[acyl-carrier protein] -> Nicotinamide adenine dinucleotide + Cis-octadec-11-enoyl-[acyl-carrier protein] (n-C18:1)  (cytosol)
   Genes: WP_005366048.1

39. Acyl-[acyl-carrier-protein] synthetase  (n-C18:1) (AACPS5)
   Acyl carrier protein + ATP + Octadecenoate (n-C18:1) -> AMP + Cis-octadec-11-enoyl-[acyl-carrier protein] (n-C18:1) + Diphosphate  (cytosol)

40. Acyl-[acyl-carrier-protein] synthetase  (n-C18:0) (AACPS6), EC 6.2.1.20
   Acyl carrier protein + ATP + Octadecanoate (n-C18:0) -> AMP + Octadecanoyl-ACP (n-C18:0ACP) + Diphosphate  (cytosol)

41. Acyl-[acyl-carrier-protein] synthetase  (n-C12:0) (AACPS7), EC 6.2.1.
   Acyl carrier protein + ATP + Dodecanoate (n-C12:0) -> AMP + Dodecanoyl-ACP (n-C12:0ACP) + Diphosphate  (cytosol)

42. Trans-2-decenoyl-ACP isomerase (T2DECAI)
   Trans-Dec-2-enoyl-[acyl-carrier protein] <-> Cis-dec-3-enoyl-[acyl-carrier protein] (n-C10:1)  (cytosol)

43. 3-oxoacyl-[acyl-carrier-protein] synthase (n-C12:1) (3OAS121), EC 2.3.1.41
   Cis-dec-3-enoyl-[acyl-carrier protein] (n-C10:1) + H+ + Malonyl-[acyl-carrier protein] -> 3-oxo-cis-dodec-5-enoyl-[acyl-carrier protein] + Acyl carrier protein + CO2  (cytosol)
   Genes: WP_005366046.1 or WP_005366056.1

44. 3-oxoacyl-[acyl-carrier-protein] reductase (n-C12:1) (3OAR121), EC 1.1.1.100
   3-oxo-cis-dodec-5-enoyl-[acyl-carrier protein] + H+ + Nicotinamide adenine dinucleotide phosphate - reduced -> (R)-3-hydroxy-cis-dodec-5-enoyl-[acyl-carrier protein] + Nicotinamide adenine dinucleotide phosphate  (cytosol)
   Genes: WP_005366054.1 or WP_005368012.1

45. 3-hydroxyacyl-[acyl-carrier-protein] dehydratase (n-C12:1) (3HAD121), EC 4.2.1.61
   (R)-3-hydroxy-cis-dodec-5-enoyl-[acyl-carrier protein] -> H2O + Trans-3-cis-5-dodecenoyl-[acyl-carrier protein]  (cytosol)
   Genes: WP_005366058.1

46. Enoyl-[acyl-carrier-protein] reductase (NADH) (n-C12:1) (EAR121x), EC 1.3.1.9
   H+ + Nicotinamide adenine dinucleotide - reduced + Trans-3-cis-5-dodecenoyl-[acyl-carrier protein] -> Cis-dodec-5-enoyl-[acyl-carrier protein] (n-C12:1) + Nicotinamide adenine dinucleotide  (cytosol)
   Genes: WP_005366048.1

47. 3-oxoacyl-[acyl-carrier-protein] synthase (n-C14:1) (3OAS141), EC 2.3.1.41
   Cis-dodec-5-enoyl-[acyl-carrier protein] (n-C12:1) + H+ + Malonyl-[acyl-carrier protein] -> 3-oxo-cis-myristol-7-eoyl-[acyl-carrier protein] + Acyl carrier protein + CO2  (cytosol)
   Genes: WP_005366046.1 or WP_005366056.1

48. 3-oxoacyl-[acyl-carrier-protein] reductase (n-C14:1) (3OAR141), EC 1.1.1.100
   3-oxo-cis-myristol-7-eoyl-[acyl-carrier protein] + H+ + Nicotinamide adenine dinucleotide phosphate - reduced -> (R)-3-hydroxy-cis-myristol-7-eoyl-[acyl-carrier protein] + Nicotinamide adenine dinucleotide phosphate  (cytosol)
   Genes: WP_005366054.1 or WP_005368012.1

49. 3-hydroxyacyl-[acyl-carrier-protein] dehydratase (n-C14:1) (3HAD141), EC 4.2.1.61
   (R)-3-hydroxy-cis-myristol-7-eoyl-[acyl-carrier protein] -> H2O + Trans-3-cis-7-myristoleoyl-[acyl-carrier protein]  (cytosol)
   Genes: WP_005366058.1

50. Enoyl-[acyl-carrier-protein] reductase (NADH) (n-C14:1) (EAR141x), EC 1.3.1.9
   H+ + Nicotinamide adenine dinucleotide - reduced + Trans-3-cis-7-myristoleoyl-[acyl-carrier protein] -> Nicotinamide adenine dinucleotide + Cis-tetradec-7-enoyl-[acyl-carrier protein] (n-C14:1)  (cytosol)
   Genes: WP_005366048.1

51. 3-oxoacyl-[acyl-carrier-protein] synthase (n-C16:1) (3OAS161), EC 2.3.1.41
   H+ + Malonyl-[acyl-carrier protein] + Cis-tetradec-7-enoyl-[acyl-carrier protein] (n-C14:1) -> 3-oxo-cis-palm-9-eoyl-[acyl-carrier protein] + Acyl carrier protein + CO2  (cytosol)
   Genes: WP_005366046.1 or WP_005366056.1

52. 3-oxoacyl-[acyl-carrier-protein] reductase (n-C16:1) (3OAR161), EC 1.1.1.100
   3-oxo-cis-palm-9-eoyl-[acyl-carrier protein] + H+ + Nicotinamide adenine dinucleotide phosphate - reduced -> (R)-3-hydroxy-cis-palm-9-eoyl-[acyl-carrier protein] + Nicotinamide adenine dinucleotide phosphate  (cytosol)
   Genes: WP_005366054.1 or WP_005368012.1

53. 3-hydroxyacyl-[acyl-carrier-protein] dehydratase (n-C16:1) (3HAD161), EC 4.2.1.61
   (R)-3-hydroxy-cis-palm-9-eoyl-[acyl-carrier protein] -> H2O + Trans-3-cis-9-palmitoleoyl-[acyl-carrier protein]  (cytosol)
   Genes: WP_005366058.1

54. Enoyl-[acyl-carrier-protein] reductase (NADH) (n-C16:1) (EAR161x), EC 1.3.1.9
   H+ + Nicotinamide adenine dinucleotide - reduced + Trans-3-cis-9-palmitoleoyl-[acyl-carrier protein] -> Cis-hexadec-9-enoyl-[acyl-carrier protein] (n-C16:1) + Nicotinamide adenine dinucleotide  (cytosol)
   Genes: WP_005366048.1

55. D-alanine-D-alanine ligase (reversible) (ALAALAr), EC 6.3.2.4
   2 D-Alanine + ATP <-> ADP + D-Alanyl-D-alanine + H+ + Phosphate  (cytosol)
   Genes: WP_005365841.1

56. UDP-N-acetylmuramoyl-L-alanyl-D-glutamyl-meso-2,6-diaminopimeloyl-D-alanyl-D-alanine synthetase (UGMDDS), EC 6.3.2.10
   D-Alanyl-D-alanine + ATP + UDP-N-acetylmuramoyl-L-alanyl-D-gamma-glutamyl-meso-2,6-diaminopimelate -> ADP + H+ + Phosphate + UDP-N-acetylmuramoyl-L-alanyl-D-glutamyl-meso-2,6-diaminopimeloyl-D-alanyl-D-alanine  (cytosol)
   Genes: WP_005365719.1

57. Phospho-N-acetylmuramoyl-pentapeptide-transferase (meso-2,6-diaminopimelate) (PAPPT3), EC 2.7.8.13
   Undecaprenyl phosphate + UDP-N-acetylmuramoyl-L-alanyl-D-glutamyl-meso-2,6-diaminopimeloyl-D-alanyl-D-alanine -> Undecaprenyl-diphospho-N-acetylmuramoyl-L-alanyl-D-glutamyl-meso-2,6-diaminopimeloyl-D-alanyl-D-alanine + UMP  (cytosol)
   Genes: WP_005367723.1

58. UDP-N-acetylglucosamine-N-acetylmuramyl-(pentapeptide)pyrophosphoryl-undecaprenol N-acetylglucosamine transferase (UAGPT3), EC 2.4.1.227
   UDP-N-acetyl-D-glucosamine + Undecaprenyl-diphospho-N-acetylmuramoyl-L-alanyl-D-glutamyl-meso-2,6-diaminopimeloyl-D-alanyl-D-alanine -> H+ + Undecaprenyl-diphospho-N-acetylmuramoyl-(N-acetylglucosamine)-L-ala-D-glu-meso-2,6-diaminopimeloyl-D-ala-D-ala + UDP  (cytosol)
   Genes: WP_005364559.1 or WP_005365791.1

59. Fatty-acid-CoA thioesterase (tetradecanoate) (FACOAE140), EC 3.1.2.2
   H2O + Tetradecanoyl-CoA (n-C14:0CoA) -> Coenzyme A + H+ + Tetradecanoate (n-C14:0)  (cytosol)

60. Fatty-acid-CoA thioesterase (hexadecanoate) (FACOAE160), EC 3.1.2.22
   H2O + Palmitoyl-CoA (n-C16:0CoA) -> Coenzyme A + H+ + Hexadecanoate (n-C16:0)  (cytosol)

61. Fatty-acid-CoA ligase (dodecanoate transport via vectoral Co-A coupling) (FACOAL120t2pp)
   ATP [cytosol] + Coenzyme A [cytosol] + Dodecanoate (n-C12:0) [periplasm] + H+ [periplasm] -> AMP [cytosol] + Dodecanoyl-CoA (n-C12:0CoA) [cytosol] + H+ [cytosol] + Diphosphate [cytosol]

62. Fatty-acid-CoA ligase (tetradecenoate transport via vectoral Co-A coupling) (FACOAL141t2pp)
   ATP [cytosol] + Coenzyme A [cytosol] + H+ [periplasm] + Tetradecenoate (n-C14:1) [periplasm] -> AMP [cytosol] + H+ [cytosol] + Diphosphate [cytosol] + Tetradecenoyl-CoA (n-C14:1CoA) [cytosol]

63. Fatty-acid-CoA thioesterase (tetradecenoate) (FACOAE141)
   H2O + Tetradecenoyl-CoA (n-C14:1CoA) -> Coenzyme A + H+ + Tetradecenoate (n-C14:1)  (cytosol)

64. Fatty-acid-CoA ligase (hexadecenoate transport via vectoral Co-A coupling) (FACOAL161t2pp)
   ATP [cytosol] + Coenzyme A [cytosol] + H+ [periplasm] + Hexadecenoate (n-C16:1) [periplasm] -> AMP [cytosol] + H+ [cytosol] + Hexadecenoyl-CoA (n-C16:1CoA) [cytosol] + Diphosphate [cytosol]

65. Fatty-acid-CoA thioesterase (hexadecenoate) (FACOAE161)
   H2O + Hexadecenoyl-CoA (n-C16:1CoA) -> Coenzyme A + H+ + Hexadecenoate (n-C16:1)  (cytosol)

66. Glucosamine-1-phosphate N-acetyltransferase (G1PACT), EC 2.3.1.157
   Acetyl-CoA + D-Glucosamine 1-phosphate -> N-Acetyl-D-glucosamine 1-phosphate + Coenzyme A + H+  (cytosol)
   Genes: WP_005366147.1

67. UDP-N-acetylglucosamine diphosphorylase (UAGDP), EC 2.7.7.23
   N-Acetyl-D-glucosamine 1-phosphate + H+ + UTP -> Diphosphate + UDP-N-acetyl-D-glucosamine  (cytosol)
   Genes: WP_005366147.1

68. UDP-N-acetylglucosamine 1-carboxyvinyltransferase (UAGCVT), EC 2.5.1.7
   Phosphoenolpyruvate + UDP-N-acetyl-D-glucosamine -> Phosphate + UDP-N-acetyl-3-O-(1-carboxyvinyl)-D-glucosamine  (cytosol)
   Genes: WP_040445237.1

69. UDP-N-acetylenolpyruvoylglucosamine reductase (UAPGR), EC 1.3.1.98
   H+ + Nicotinamide adenine dinucleotide phosphate - reduced + UDP-N-acetyl-3-O-(1-carboxyvinyl)-D-glucosamine -> Nicotinamide adenine dinucleotide phosphate + UDP-N-acetylmuramate  (cytosol)
   Genes: WP_005366491.1

70. UDP-N-acetylmuramoyl-L-alanine synthetase (UAMAS), EC 6.3.2.8
   L-Alanine + ATP + UDP-N-acetylmuramate -> ADP + H+ + Phosphate + UDP-N-acetylmuramoyl-L-alanine  (cytosol)
   Genes: WP_005365864.1

71. UDP-N-acetylmuramoyl-L-alanyl-D-glutamate synthetase (UAMAGS), EC 6.3.2.9
   ATP + D-Glutamate + UDP-N-acetylmuramoyl-L-alanine -> ADP + H+ + Phosphate + UDP-N-acetylmuramoyl-L-alanyl-D-glutamate  (cytosol)
   Genes: WP_005366614.1

72. UDP-N-acetylmuramoyl-L-alanyl-D-glutamyl-meso-2,6-diaminopimelate synthetase (UAAGDS), EC 6.3.2.13
   Meso-2,6-Diaminoheptanedioate + ATP + UDP-N-acetylmuramoyl-L-alanyl-D-glutamate -> ADP + H+ + Phosphate + UDP-N-acetylmuramoyl-L-alanyl-D-gamma-glutamyl-meso-2,6-diaminopimelate  (cytosol)
   Genes: WP_005365671.1 or WP_005367949.1

73. Alpha-D-glucose cytidylyltransferase (G1PCTYT), EC 2.7.7.33
   CTP + D-Glucose 1-phosphate + H+ <-> Diphosphate + CDP-glucose  (cytosol)

74. CDP glucose 4 6 dehydratase (CDPGLC46DH), EC 4.2.1.45
   CDP-glucose -> H2O + CDP-4-dehydro-6-deoxy-D-glucose  (cytosol)

75. CDP 4 dehydro 6 deoxyglucose reductase (CDP4D6DGLCRx)
   H+ + Nicotinamide adenine dinucleotide - reduced + CDP-4-dehydro-6-deoxy-D-glucose -> H2O + Nicotinamide adenine dinucleotide + CDP-4-dehydro-3-6-dideoxy-D-glucose  (cytosol)

76. CDP abequose synthase (CDPABEQS)
   H+ + Nicotinamide adenine dinucleotide - reduced + CDP-4-dehydro-3-6-dideoxy-D-glucose -> Nicotinamide adenine dinucleotide + CDP-abequose  (cytosol)

77. Abequosyl transferase (UDCPAT)
   CDP-abequose + Undecaprenyl diphosphate galactose-rhamnose-mannose -> CDP + H+ + Undecaprenyl diphosphate galactose-rhamnose-mannose-abequose  (cytosol)

78. O-antigen Acetyl-Transferase (OACT)
   Acetyl-CoA + Undecaprenyl diphosphate galactose-rhamnose-mannose-abequose -> Coenzyme A + Undecaprenyl diphosphate galactose-rhamnose-mannose-abequose-acetyl  (cytosol)

79. Glucose-1-phosphate thymidylyltransferase (G1PTT), EC 2.7.7.24
   DTTP + D-Glucose 1-phosphate + H+ -> DTDPglucose + Diphosphate  (cytosol)
   Genes: WP_009082340.1

80. DTDPglucose 4,6-dehydratase (TDPGDH), EC 4.2.1.46
   DTDPglucose -> DTDP-4-dehydro-6-deoxy-D-glucose + H2O  (cytosol)
   Genes: WP_005366182.1

81. DTDP-4-dehydrorhamnose 3,5-epimerase (TDPDRE), EC 5.1.3.13
   DTDP-4-dehydro-6-deoxy-D-glucose -> DTDP-4-dehydro-6-deoxy-L-mannose  (cytosol)
   Genes: WP_005366180.1

82. DTDP-4-dehydrorhamnose reductase (TDPDRR), EC 1.1.1.133
   DTDP-4-dehydro-6-deoxy-L-mannose + H+ + Nicotinamide adenine dinucleotide phosphate - reduced -> DTDP-L-rhamnose + Nicotinamide adenine dinucleotide phosphate  (cytosol)
   Genes: WP_005366179.1

83. Rhamnosyl transferase (UDCPRT)
   DTDP-L-rhamnose + Undecaprenyl diphosphate galactose -> DTDP + H+ + Undecaprenyl diphosphate galactose-rhamnose  (cytosol)

84. Mannosyl transferase (UDCPMT)
   GDP-D-mannose + Undecaprenyl diphosphate galactose-rhamnose -> GDP + H+ + Undecaprenyl diphosphate galactose-rhamnose-mannose  (cytosol)

85. UTP-glucose-1-phosphate uridylyltransferase (irreversible) (GALUi), EC 2.7.7.9
   D-Glucose 1-phosphate + H+ + UTP -> Diphosphate + UDPglucose  (cytosol)
   Genes: WP_005366032.1

86. Glutamine-fructose-6-phosphate transaminase (GF6PTA), EC 2.6.1.16
   D-Fructose 6-phosphate + L-Glutamine -> D-Glucosamine 6-phosphate + L-Glutamate  (cytosol)
   Genes: WP_040445151.1

87. Phosphoglucosamine mutase (PGAMT), EC 5.4.2.10
   D-Glucosamine 1-phosphate <-> D-Glucosamine 6-phosphate  (cytosol)
   Genes: WP_005367662.1

88. Glutamate racemase (GLUR), EC 5.1.1.3
   D-Glutamate <-> L-Glutamate  (cytosol)
   Genes: WP_005365422.1 or WP_005365682.1

89. Murein D,D-carboxypeptidase (murein5p3p) (periplasm) (MDDCP5ex), EC 3.4.16.4
   H2O + Two linked disacharide pentapeptide and tripeptide murein units (uncrosslinked, middle of chain) -> D-Alanine + Two linked disacharide tetrapeptide and tripeptide murein units (uncrosslinked, middle of chain)  (extracellular space)
   Genes: WP_005366550.1

90. Murein polymerizing transglycosylase (MPTGex)
   2 Undecaprenyl-diphospho-N-acetylmuramoyl-(N-acetylglucosamine)-L-ala-D-glu-meso-2,6-diaminopimeloyl-D-ala-D-ala -> 2 H+ + Two linked disacharide pentapeptide murein units (uncrosslinked, middle of chain) + 2 Undecaprenyl diphosphate  (extracellular space)
   Genes: WP_005365787.1

91. Murein crosslinking transpeptidase 1A:(A2pm->D-ala) (periplasm) (MCTP1Aex)
   Two linked disacharide pentapeptide murein units (uncrosslinked, middle of chain) -> D-Alanine + Two disacharide linked murein units, pentapeptide crosslinked tetrapeptide (A2pm->D-ala) (middle of chain)  (extracellular space)
   Genes: WP_005365787.1 or WP_005367099.1

92. Murein D,D-carboxypeptidase (murein5px4p) (periplasm) (MDDCP1ex), EC 3.4.16.4
   H2O + Two disacharide linked murein units, pentapeptide crosslinked tetrapeptide (A2pm->D-ala) (middle of chain) -> D-Alanine + Two disacharide linked murein units, tetrapeptide corsslinked tetrapeptide (A2pm->D-ala) (middle of chain)  (extracellular space)
   Genes: WP_005366550.1

93. Murein crosslinking transpeptidase 1B:(A2pm->A2pm) (periplasm) (MCTP1Bex)
   Two linked disacharide pentapeptide murein units (uncrosslinked, middle of chain) -> D-Alanyl-D-alanine + Two disacharide linked murein units, pentapeptide corsslinked tripeptide (A2pm->A2pm) (middle of chain)  (extracellular space)
   Genes: WP_005365787.1

94. Murein D,D-carboxypeptidase (murein5p5p) (periplasm) (MDDCP3ex), EC 3.4.16.4
   H2O + Two linked disacharide pentapeptide murein units (uncrosslinked, middle of chain) -> D-Alanine + Two linked disacharide pentapeptide and tetrapeptide murein units (uncrosslinked, middle of chain)  (extracellular space)
   Genes: WP_005366550.1

95. Murein D,D-carboxypeptidase (murein5p4p) (periplasm) (MDDCP4ex), EC 3.4.16.4
   H2O + Two linked disacharide pentapeptide and tetrapeptide murein units (uncrosslinked, middle of chain) -> D-Alanine + Two linked disacharide tetrapeptide murein units (uncrosslinked, middle of chain)  (extracellular space)
   Genes: WP_005366550.1

96. Murein polymerizing transglycosylase 2 (three linked units) (MPTG2ex)
   Two linked disacharide pentapeptide murein units (uncrosslinked, middle of chain) + Undecaprenyl-diphospho-N-acetylmuramoyl-(N-acetylglucosamine)-L-ala-D-glu-meso-2,6-diaminopimeloyl-D-ala-D-ala -> H+ + Three linked disacharide pentapeptide murein units (uncrosslinked, middle of chain) + Undecaprenyl diphosphate  (extracellular space)
   Genes: WP_005365787.1

97. Murein crosslinking transpeptidase 1A:(A2pm->D-ala) (periplasm) (MCTP2Aex)
   Three linked disacharide pentapeptide murein units (uncrosslinked, middle of chain) -> 2 D-Alanine + Three disacharide linked murein units (pentapeptide crosslinked tetrapeptide (A2pm->D-ala) tetrapeptide corsslinked tetrapeptide (A2pm->D-ala)) (middle of chain)  (extracellular space)
   Genes: WP_005365787.1 or WP_005367099.1

98. Murein D,D-carboxypeptidase (murein5px4px4p) (periplasm) (MDDCP2ex), EC 3.4.16.4
   H2O + Three disacharide linked murein units (pentapeptide crosslinked tetrapeptide (A2pm->D-ala) tetrapeptide corsslinked tetrapeptide (A2pm->D-ala)) (middle of chain) -> D-Alanine + Three disacharide linked murein units (tetrapeptide crosslinked tetrapeptide (A2pm->D-ala) & tetrapeptide corsslinked tetrapeptide (A2pm->D-ala)) (middle of chain)  (extracellular space)
   Genes: WP_005366550.1

99. Undecaprenyl-diphosphatase (periplasm) (UDCPDPex)
   H2O + Undecaprenyl diphosphate -> H+ + Phosphate + Undecaprenyl phosphate  (extracellular space)
   Genes: WP_040445165.1

100. Undecaprenyl-diphosphatase (UDCPDP)
   H2O + Undecaprenyl diphosphate -> H+ + Phosphate + Undecaprenyl phosphate  (cytosol)
   Genes: WP_005368134.1 or WP_040445165.1

101. Undecaprenol-phosphate galactosephosphotransferase (UDCPGT)
   2 H+ + Undecaprenyl phosphate + UDPgalactose -> UMP + Undecaprenyl diphosphate galactose  (cytosol)